# Metabolic pathways - Arenibacter antarcticus (part 4 of 6)
KEGG pathway aanr01100
Organism: Arenibacter antarcticus (Prokaryotes > Bacteria > Bacteroidota > Arenibacter)
Genes are placed on KEGG's reference pathway by orthology. The organism may not use every step.
Only part of this genome's gene assignments is listed here.

C1-unit interconversion, prokaryotes (module M00140, partly present)
3) 5,10-Methenyltetrahydrofolate <=> 10-Formyltetrahydrofolate. 5,10-Methenyltetrahydrofolate + H2O <=> 10-Formyltetrahydrofolate + H+ (R01655, EC 3.5.4.9). Catalysed by methylenetetrahydrofolate dehydrogenase (NADP+) / methenyltetrahydrofolate cyclohydrolase: folD.
4) 10-Formyltetrahydrofolate <=> Tetrahydrofolate. Reaction R00943.

Propanoyl-CoA metabolism, propanoyl-CoA => succinyl-CoA (module M00741, partly present)
1) Propanoyl-CoA <=> (S)-Methylmalonyl-CoA. ATP + Propanoyl-CoA + HCO3- <=> ADP + Orthophosphate + (S)-Methylmalonyl-CoA (R01859, EC 6.4.1.3). Catalysed by propionyl-CoA carboxylase beta subunit: pccB (KCTC52924_02829).
2) (S)-Methylmalonyl-CoA <=> (R)-Methylmalonyl-CoA. (R)-Methylmalonyl-CoA <=> (S)-Methylmalonyl-CoA (R02765, EC 5.1.99.1). Catalysed by methylmalonyl-CoA/ethylmalonyl-CoA epimerase: epi (KCTC52924_01365).
3) (R)-Methylmalonyl-CoA <=> Succinyl-CoA (R00833, EC 5.4.99.2). Catalysed by methylmalonyl-CoA mutase: icmF_1 (KCTC52924_00227), mutB (KCTC52924_00228).

Assimilatory sulfate reduction, sulfate => H2S (module M00176, partly present)
1) Sulfate <=> Adenylyl sulfate. ATP + Sulfate <=> Diphosphate + Adenylyl sulfate (R00529, EC 2.7.7.4). Catalysed by sulfate adenylyltransferase subunit 1: cysNC (KCTC52924_00486); sulfate adenylyltransferase subunit 2: cysD (KCTC52924_00487).
2) Adenylyl sulfate <=> 3'-Phosphoadenylyl sulfate. Reaction R00509.
3) 3'-Phosphoadenylyl sulfate <=> Sulfite. Thioredoxin + 3'-Phosphoadenylyl sulfate <=> Thioredoxin disulfide + Sulfite + Adenosine 3',5'-bisphosphate (R02021, EC 1.8.4.8). Catalysed by phosphoadenosine phosphosulfate reductase: cysH (KCTC52924_00488).
4) Sulfite <=> Hydrogen sulfide. Hydrogen sulfide + 3 NADP+ + 3 H2O <=> Sulfite + 3 NADPH + 3 H+ (R00858, EC 1.8.1.2). Catalysed by sulfite reductase (NADPH) flavoprotein alpha-component: cysJ (KCTC52924_03507); sulfite reductase (NADPH) hemoprotein beta-component: cysI (KCTC52924_03506).

Denitrification, nitrate => nitrogen (module M00529, partly present)
1) Nitrate <=> Nitrite. Reaction R00798.
2) Nitrite <=> Nitric oxide. Nitric oxide + H2O + Ferricytochrome c <=> Nitrite + Ferrocytochrome c + H+ (R00783, EC 1.7.2.1). Catalysed by nitrite reductase (NO-forming): ftsP_1 (KCTC52924_00957). Alternatively: Nitric oxide + H2O + Oxidized azurin <=> Nitrite + Reduced azurin + H+ (R00785, EC 1.7.2.1). Catalysed by nitrite reductase (NO-forming): ftsP_1.
3) Nitric oxide <=> Nitrous oxide. Reaction R00294.
4) Nitrous oxide <=> Nitrogen. Nitrogen + 2 Ferricytochrome c + H2O <=> Nitrous oxide + 2 Ferrocytochrome c + 2 H+ (R02804, EC 1.7.2.4). Catalysed by nitrous-oxide reductase: nosZ (KCTC52924_02834).

Galactose degradation, Leloir pathway, galactose => alpha-D-glucose-1P (module M00632, partly present)
1) D-Galactose <=> alpha-D-Galactose (R10619, EC 5.1.3.3). Catalysed by aldose 1-epimerase: mro (KCTC52924_02486).
2) alpha-D-Galactose <=> alpha-D-Galactose 1-phosphate. ATP + alpha-D-Galactose <=> ADP + alpha-D-Galactose 1-phosphate (R01092, EC 2.7.1.6). Catalysed by galactokinase: galK (KCTC52924_00117).
3) alpha-D-Galactose 1-phosphate + UDP-glucose <=> UDP-alpha-D-galactose + D-Glucose 1-phosphate. Reaction R00955.
4) UDP-alpha-D-galactose <=> UDP-glucose. UDP-glucose <=> UDP-alpha-D-galactose (R00291, EC 5.1.3.2). Catalysed by UDP-glucose 4-epimerase: galE (KCTC52924_00690).

Molybdenum cofactor biosynthesis, GTP => molybdenum cofactor (module M00880, partly present)
1) GTP <=> (8S)-3',8-Cyclo-7,8-dihydroguanosine 5'-triphosphate. GTP + S-Adenosyl-L-methionine + Reduced acceptor <=> (8S)-3',8-Cyclo-7,8-dihydroguanosine 5'-triphosphate + 5'-Deoxyadenosine + L-Methionine + Acceptor (R09394, EC 4.1.99.22). Catalysed by GTP 3',8-cyclase: moaA_2 (KCTC52924_03209).
2) (8S)-3',8-Cyclo-7,8-dihydroguanosine 5'-triphosphate <=> Precursor Z. (8S)-3',8-Cyclo-7,8-dihydroguanosine 5'-triphosphate + H2O <=> Precursor Z + Diphosphate (R11372, EC 4.6.1.17). Catalysed by cyclic pyranopterin monophosphate synthase: moaC (KCTC52924_00991).
3) Precursor Z <=> Molybdopterin. Precursor Z + 2 Thiocarboxy-[sulfur-carrier protein] <=> Molybdopterin + 2 Sulfur-carrier protein (R09395, EC 2.8.1.12). Catalysed by molybdopterin synthase catalytic subunit: moaE (KCTC52924_00992).
4) Molybdopterin <=> Adenylated molybdopterin. Reaction R09726.
5) Adenylated molybdopterin <=> Molybdoenzyme molybdenum cofactor. Reaction R09735.

Hydroxyproline degradation, trans-4-hydroxy-L-proline => 2-oxoglutarate (module M00948, partly present)
1) Hydroxyproline <=> cis-4-Hydroxy-D-proline (R03296, EC 5.1.1.8). Catalysed by 4-hydroxyproline epimerase: KCTC52924_03774.
2) cis-4-Hydroxy-D-proline <=> 1-Pyrroline-4-hydroxy-2-carboxylate. Reaction R11428.
3) 1-Pyrroline-4-hydroxy-2-carboxylate <=> 2,5-Dioxopentanoate. 1-Pyrroline-4-hydroxy-2-carboxylate + H2O <=> 2,5-Dioxopentanoate + Ammonia (R02280, EC 3.5.4.22). Catalysed by 1-pyrroline-4-hydroxy-2-carboxylate deaminase: yjhH (KCTC52924_03776).
4) 2,5-Dioxopentanoate <=> 2-Oxoglutarate. 2,5-Dioxopentanoate + NADP+ + H2O <=> 2-Oxoglutarate + NADPH + H+ (R00264, EC 1.2.1.3). Catalysed by aldehyde dehydrogenase (NAD+): aldH1 (KCTC52924_02516).

UDP-ManNAc3NAcA biosynthesis, UDP-GlcNAc => UDP-ManNAc3NAcA (module M01035, partly present)
1) UDP-N-acetyl-alpha-D-glucosamine <=> UDP-N-acetyl-2-amino-2-deoxy-D-glucuronate. Reaction R00421 (wbpA), as in step 1 of module M01036.
2) UDP-N-acetyl-2-amino-2-deoxy-D-glucuronate <=> UDP-2-acetamido-2-deoxy-alpha-D-ribo-hex-3-uluronate. UDP-N-acetyl-2-amino-2-deoxy-D-glucuronate + NAD+ <=> UDP-2-acetamido-2-deoxy-alpha-D-ribo-hex-3-uluronate + NADH + H+ (R10140, EC 1.1.1.335). Catalysed by UDP-N-acetyl-2-amino-2-deoxyglucuronate dehydrogenase: iolG_5 (KCTC52924_00162).
3) UDP-2-acetamido-2-deoxy-alpha-D-ribo-hex-3-uluronate <=> UDP-2-acetamido-3-amino-2,3-dideoxy-alpha-D-glucuronate. UDP-2-acetamido-2-deoxy-alpha-D-ribo-hex-3-uluronate + L-Glutamate <=> UDP-2-acetamido-3-amino-2,3-dideoxy-alpha-D-glucuronate + 2-Oxoglutarate (R10141, EC 2.6.1.98). Catalysed by UDP-2-acetamido-2-deoxy-ribo-hexuluronate aminotransferase: wbpE (KCTC52924_00691).
4) UDP-2-acetamido-3-amino-2,3-dideoxy-alpha-D-glucuronate <=> UDP-2,3-diacetamido-2,3-dideoxy-alpha-D-glucuronate. Reaction R10100.
5) UDP-2,3-diacetamido-2,3-dideoxy-alpha-D-glucuronate <=> UDP-2,3-diacetamido-2,3-dideoxy-alpha-D-mannuronate. Reaction R09600.

Guanine ribonucleotide degradation, GMP => Urate (module M00959, partly present)
1) GMP <=> Guanosine. GMP + H2O <=> Guanosine + Orthophosphate (R01227, EC 3.1.3.5). Catalysed by 5'-nucleotidase: yfkN (KCTC52924_03954); 5'/3'-nucleotidase: surE (KCTC52924_01794).
2) Guanosine <=> Guanine. Guanosine + Orthophosphate <=> Guanine + alpha-D-Ribose 1-phosphate (R02147, EC 2.4.2.1). Catalysed by purine-nucleoside phosphorylase: punA (KCTC52924_01775); purine-nucleoside phosphorylase: deoD (KCTC52924_00596).
3) Guanine <=> Xanthine. Reaction R01676.
4) Xanthine <=> Urate. Reaction R02103 or R02107.

Further reactions
  3-Oxopropanoate <=> 3-Hydroxypropanoate. 3-Hydroxypropanoate + NADP+ <=> 3-Oxopropanoate + NADPH + H+ (R09289, EC 1.1.1.-). Catalysed by 3-hydroxy acid dehydrogenase / malonic semialdehyde reductase: ydfG (KCTC52924_01522).
  OPC8-CoA <=> trans-2-Enoyl-OPC8-CoA. OPC8-CoA + FAD <=> trans-2-Enoyl-OPC8-CoA + FADH2 (R07888, EC 1.3.3.6). Catalysed by acyl-CoA oxidase: caiA.
  3-Oxo-OPC8-CoA <=> OPC6-CoA. OPC6-CoA + Acetyl-CoA <=> CoA + 3-Oxo-OPC8-CoA (R07891, EC 2.3.1.16). Catalysed by acetyl-CoA acyltransferase: fadA.
  OPC6-CoA <=> trans-2-Enoyl-OPC6-CoA. OPC6-CoA + FAD <=> trans-2-Enoyl-OPC6-CoA + FADH2 (R07892, EC 1.3.3.6). Catalysed by acyl-CoA oxidase: caiA.
  3-Oxo-OPC6-CoA <=> OPC4-CoA. OPC4-CoA + Acetyl-CoA <=> CoA + 3-Oxo-OPC6-CoA (R07895, EC 2.3.1.16). Catalysed by acetyl-CoA acyltransferase: fadA.
  OPC4-CoA <=> trans-2-Enoyl-OPC4-CoA. OPC4-CoA + FAD <=> trans-2-Enoyl-OPC4-CoA + FADH2 (R07896, EC 1.3.3.6). Catalysed by acyl-CoA oxidase: caiA.
  3-Oxo-OPC4-CoA <=> (+)-7-Isojasmonic acid CoA. (+)-7-Isojasmonic acid CoA + Acetyl-CoA <=> CoA + 3-Oxo-OPC4-CoA (R07899, EC 2.3.1.16). Catalysed by acetyl-CoA acyltransferase: fadA.
  Pyruvate <=> Oxaloacetate. ATP + Pyruvate + HCO3- <=> ADP + Orthophosphate + Oxaloacetate (R00344, EC 6.4.1.1). Catalysed by pyruvate carboxylase: pycA_2 (KCTC52924_02277).
  (2S)-Ethylmalonyl-CoA <=> (2R)-Ethylmalonyl-CoA (R09979, EC 5.1.99.1). Catalysed by methylmalonyl-CoA/ethylmalonyl-CoA epimerase: epi.
  2-Oxoglutarate <=> L-Glutamate. L-Glutamate + NADP+ + H2O <=> 2-Oxoglutarate + Ammonia + NADPH + H+ (R00248, EC 1.4.1.13, 1.4.1.3, 1.4.1.4). Catalysed by glutamate dehydrogenase (NAD(P)+): gdhA_3 (KCTC52924_03323); glutamate dehydrogenase (NADP+): gdhA_1 (KCTC52924_01553); glutamate synthase (NADPH) large chain: gltB (KCTC52924_01927); glutamate synthase (NADPH) small chain: gltD (KCTC52924_01926).
  D-Erythrose 4-phosphate + Glycerone phosphate <=> Sedoheptulose 1,7-bisphosphate. Sedoheptulose 1,7-bisphosphate <=> Glycerone phosphate + D-Erythrose 4-phosphate (R01829, EC 4.1.2.13). Catalysed by fructose-bisphosphate aldolase, class II: fda; fructose-bisphosphate aldolase, class I: fbaB.
  5-Methylthio-D-ribose <=> S-Methyl-5-thio-D-ribose 1-phosphate. ATP + 5-Methylthio-D-ribose <=> ADP + S-Methyl-5-thio-D-ribose 1-phosphate (R04143, EC 2.7.1.100). Catalysed by 5-methylthioribose kinase: mtnK (KCTC52924_03232).
  15-cis-Phytoene <=> all-trans-Phytofluene. 15-cis-Phytoene + Acceptor <=> all-trans-Phytofluene + Reduced acceptor (R09692, EC 1.3.99.28, 1.3.99.29, 1.3.99.31). Catalysed by phytoene desaturase: carA2 (KCTC52924_02370).
  all-trans-Phytofluene <=> all-trans-zeta-Carotene. all-trans-Phytofluene + Acceptor <=> all-trans-zeta-Carotene + Reduced acceptor (R04787, EC 1.3.99.28, 1.3.99.29, 1.3.99.31). Catalysed by phytoene desaturase: carA2.
  all-trans-zeta-Carotene <=> all-trans-Neurosporene. all-trans-zeta-Carotene + Reduced acceptor + Oxygen <=> all-trans-Neurosporene + 2 H2O + Acceptor (R04798, EC 1.3.99.26, 1.3.99.28, 1.3.99.31). Catalysed by phytoene desaturase: carA2.
  all-trans-Neurosporene <=> Lycopene. all-trans-Neurosporene + Reduced acceptor + Oxygen <=> Lycopene + Acceptor + 2 H2O (R04800, EC 1.3.99.26, 1.3.99.31). Catalysed by phytoene desaturase: carA2.
  (R)-Mevalonate <=> (R)-5-Phosphomevalonate. ATP + (R)-Mevalonate <=> ADP + (R)-5-Phosphomevalonate (R02245, EC 2.7.1.36). Catalysed by mevalonate kinase: thrB_1 (KCTC52924_01750).
  Isopentenyl diphosphate <=> Dimethylallyl diphosphate (R01123, EC 5.3.3.2). Catalysed by isopentenyl-diphosphate Delta-isomerase: idi_2 (KCTC52924_02331).
  5-Oxopentanoate <=> Glutarate. 5-Oxopentanoate + NAD+ + H2O <=> Glutarate + NADH + H+ (R02401, EC 1.2.1.20). Catalysed by succinate-semialdehyde dehydrogenase / glutarate-semialdehyde dehydrogenase: gabD1_1 (KCTC52924_00873), gabD1_2 (KCTC52924_01857).
  Glutaryl-CoA <=> Crotonoyl-CoA. Glutaryl-CoA + Electron-transferring flavoprotein <=> Crotonoyl-CoA + Reduced electron-transferring flavoprotein + CO2 (R02488, EC 1.3.8.6). Catalysed by glutaryl-CoA dehydrogenase: mmgC (KCTC52924_00884).
  L-2-Aminoadipate 6-semialdehyde <=> L-2-Aminoadipate (R13037). Catalysed by L-aminoadipate-semialdehyde dehydrogenase: gucD (KCTC52924_01528).
  2-Phosphoglycolate <=> Glycolate. 2-Phosphoglycolate + H2O <=> Glycolate + Orthophosphate (R01334, EC 3.1.3.18). Catalysed by phosphoglycolate phosphatase: gph (KCTC52924_01068).
  Uridine <=> alpha-D-Ribose 1-phosphate. Uridine + Orthophosphate <=> Uracil + alpha-D-Ribose 1-phosphate (R01876, EC 2.4.2.3). Catalysed by uridine phosphorylase: udp (KCTC52924_03331).
  4-Amino-5-hydroxymethyl-2-methylpyrimidine diphosphate + 2-(2-Carboxy-4-methylthiazol-5-yl)ethyl phosphate <=> Thiamin monophosphate. 4-Amino-5-hydroxymethyl-2-methylpyrimidine diphosphate + 2-(2-Carboxy-4-methylthiazol-5-yl)ethyl phosphate <=> Thiamin monophosphate + Diphosphate + CO2 (R10712, EC 2.5.1.3). Catalysed by thiamine-phosphate pyrophosphorylase: thiE_1 (KCTC52924_00947), thiE_2 (KCTC52924_03242).
  Thiamin monophosphate <=> Thiamin diphosphate. ATP + Thiamin monophosphate <=> ADP + Thiamin diphosphate (R00617, EC 2.7.4.16). Catalysed by thiamine-monophosphate kinase: thiL_2 (KCTC52924_01275).
  2-Methoxy-6-all-trans-polyprenyl-1,4-benzoquinol <=> 5-Methoxy-2-methyl-3-(all-trans-polyprenyl)benzene-1,4-diol. S-Adenosyl-L-methionine + 2-Methoxy-6-all-trans-polyprenyl-1,4-benzoquinol <=> S-Adenosyl-L-homocysteine + 5-Methoxy-2-methyl-3-(all-trans-polyprenyl)benzene-1,4-diol (R09737, EC 2.1.1.201). Catalysed by demethylmenaquinone methyltransferase / 2-methoxy-6-polyprenyl-1,4-benzoquinol methylase: menG.
  D-Xylulose <=> D-Xylulose 5-phosphate. ATP + D-Xylulose <=> ADP + D-Xylulose 5-phosphate (R01639, EC 2.7.1.17). Catalysed by xylulokinase: xylB (KCTC52924_00787).
  Cob(II)yrinate a,c diamide <=> Adenosyl cobyrinate a,c diamide. 2 ATP + 2 Cob(II)yrinate a,c diamide + [Reduced NADPH---hemoprotein reductase] <=> 2 Triphosphate + 2 Adenosyl cobyrinate a,c diamide + [Oxidized NADPH---hemoprotein reductase] (R12184, EC 2.5.1.17). Catalysed by cob(I)alamin adenosyltransferase: yvqK (KCTC52924_02497).
  Phenylacetyl-CoA <=> 2-(1,2-Epoxy-1,2-dihydrophenyl)acetyl-CoA. Phenylacetyl-CoA + Oxygen + NADPH + H+ <=> 2-(1,2-Epoxy-1,2-dihydrophenyl)acetyl-CoA + H2O + NADP+ (R09838, EC 1.14.13.149). Catalysed by ring-1,2-phenylacetyl-CoA epoxidase subunit PaaE: paaE (KCTC52924_01229).
  (3S)-3-Hydroxyadipyl-CoA <=> 3-Oxoadipyl-CoA. (3S)-3-Hydroxyadipyl-CoA + NAD+ <=> 3-Oxoadipyl-CoA + NADH + H+ (R06941, EC 1.1.1.157). Catalysed by 3-hydroxybutyryl-CoA dehydrogenase: hbd (KCTC52924_03934).
  3-Oxoadipyl-CoA <=> Succinyl-CoA. Succinyl-CoA + Acetyl-CoA <=> CoA + 3-Oxoadipyl-CoA (R00829, EC 2.3.1.16). Catalysed by acetyl-CoA acyltransferase: fadA.
  Coproporphyrin III <=> Fe-coproporphyrin III. Fe-coproporphyrin III + 2 H+ <=> Coproporphyrin III + Fe2+ (R11329, EC 4.99.1.9). Catalysed by protoporphyrin/coproporphyrin ferrochelatase: hemH.
  L-Leucine <=> 4-Methyl-2-oxopentanoate. L-Leucine + 2-Oxoglutarate <=> 4-Methyl-2-oxopentanoate + L-Glutamate (R01090, EC 2.6.1.42). Catalysed by branched-chain amino acid aminotransferase: ilvK, pabC.
  4-Methyl-2-oxopentanoate + Thiamin diphosphate <=> 3-Methyl-1-hydroxybutyl-ThPP + CO2 (R07601, EC 1.2.4.4). Catalysed by 2-oxoisovalerate dehydrogenase E1 component: dxs_2 (KCTC52924_03327).
  3-Methyl-1-hydroxybutyl-ThPP + Enzyme N6-(lipoyl)lysine <=> [Dihydrolipoyllysine-residue (2-methylpropanoyl)transferase] S-(3-methylbutanoyl)dihydrolipoyllysine + Thiamin diphosphate (R07602, EC 1.2.4.4). Catalysed by 2-oxoisovalerate dehydrogenase E1 component: dxs_2.
  3-Methylcrotonyl-CoA <=> 3-Methylglutaconyl-CoA. ATP + 3-Methylcrotonyl-CoA + HCO3- <=> ADP + Orthophosphate + 3-Methylglutaconyl-CoA (R04138, EC 6.4.1.4). Catalysed by 3-methylcrotonyl-CoA carboxylase beta subunit: accD5 (KCTC52924_03827).
  (S)-3-Hydroxy-3-methylglutaryl-CoA <=> Acetoacetate. (S)-3-Hydroxy-3-methylglutaryl-CoA <=> Acetyl-CoA + Acetoacetate (R01360, EC 4.1.3.4). Catalysed by hydroxymethylglutaryl-CoA lyase: yngG (KCTC52924_02442).
  D-Glyceraldehyde 3-phosphate + Pyruvate <=> 1-Deoxy-D-xylulose 5-phosphate. Pyruvate + D-Glyceraldehyde 3-phosphate <=> 1-Deoxy-D-xylulose 5-phosphate + CO2 (R05636, EC 2.2.1.7). Catalysed by 1-deoxy-D-xylulose-5-phosphate synthase: dxs_1 (KCTC52924_01159).
  Oxaloacetate <=> L-Aspartate. L-Aspartate + 2-Oxoglutarate <=> Oxaloacetate + L-Glutamate (R00355, EC 2.6.1.1). Catalysed by aspartate aminotransferase: KCTC52924_02195, aspC.
  Coenzyme M 7-mercaptoheptanoylthreonine-phosphate heterodisulfide <=> Coenzyme B + Coenzyme M. Coenzyme M 7-mercaptoheptanoylthreonine-phosphate heterodisulfide + Dihydromethanophenazine <=> Coenzyme B + Coenzyme M + Methanophenazine (R04540, EC 1.8.98.1). Catalysed by heterodisulfide reductase subunit D: fadF_2 (KCTC52924_02892).
  (6Z,9Z,12Z,15Z,18Z,21Z)-Tetracosahexaenoyl-CoA => (2E,6Z,9Z,12Z,15Z,18Z,21Z)-Tetracosaheptaenoyl-CoA. (6Z,9Z,12Z,15Z,18Z,21Z)-Tetracosahexaenoyl-CoA + Oxygen <=> (2E,6Z,9Z,12Z,15Z,18Z,21Z)-Tetracosaheptaenoyl-CoA + Hydrogen peroxide (R07934, EC 1.3.3.6). Catalysed by acyl-CoA oxidase: caiA.
  (6Z,9Z,12Z,15Z,18Z)-Tetracosapentaenoyl-CoA => (2E,6Z,9Z,12Z,15Z,18Z)-Tetracosahexaenoyl-CoA. (6Z,9Z,12Z,15Z,18Z)-Tetracosapentaenoyl-CoA + Oxygen <=> (2E,6Z,9Z,12Z,15Z,18Z)-Tetracosahexaenoyl-CoA + Hydrogen peroxide (R07950, EC 1.3.3.6). Catalysed by acyl-CoA oxidase: caiA.
  Anthraniloyl-CoA <=> 2-Methylquinolin-4-ol. Anthraniloyl-CoA + 2 Malonyl-CoA <=> 2-Methylquinolin-4-ol + 3 CO2 + 3 CoA (R12049, EC 2.3.1.-). Catalysed by acyl carrier protein: acpP_1 (KCTC52924_00193), acpP_2 (KCTC52924_00206), acpP_3 (KCTC52924_01497), acpP_4 (KCTC52924_03314).
  Indoleglycerol phosphate <=> Indole. Indoleglycerol phosphate <=> Indole + D-Glyceraldehyde 3-phosphate (R02340, EC 4.2.1.20). Catalysed by tryptophan synthase alpha chain: trpA (KCTC52924_02281).
  6-Carboxy-5,6,7,8-tetrahydropterin <=> 7-Carboxy-7-carbaguanine. 6-Carboxy-5,6,7,8-tetrahydropterin <=> 7-Carboxy-7-carbaguanine + Ammonia (R10002, EC 4.3.99.3). Catalysed by 7-carboxy-7-deazaguanine synthase: queE (KCTC52924_02142).
  Acetate <=> Acetyl-CoA. ATP + Acetate + CoA <=> AMP + Diphosphate + Acetyl-CoA (R00235, EC 6.2.1.1). Catalysed by acetyl-CoA synthetase: acsA (KCTC52924_00183).
  L-Gulonate <=> L-Gulono-1,4-lactone. L-Gulono-1,4-lactone + H2O <=> L-Gulonate (R02933, EC 3.1.1.17). Catalysed by gluconolactonase: gnl (KCTC52924_02475).
  5,10-Methylenetetrahydrofolate <=> 5-Methyltetrahydrofolate. 5-Methyltetrahydrofolate + NAD+ <=> 5,10-Methylenetetrahydrofolate + NADH + H+ (R07168, EC 1.5.1.54). Catalysed by methylenetetrahydrofolate reductase (NADH): metF (KCTC52924_00479).
  2-Oxo-3-hydroxy-4-phosphobutanoate <=> O-Phospho-4-hydroxy-L-threonine. O-Phospho-4-hydroxy-L-threonine + 2-Oxoglutarate <=> 2-Oxo-3-hydroxy-4-phosphobutanoate + L-Glutamate (R05085, EC 2.6.1.52). Catalysed by phosphoserine aminotransferase: serC (KCTC52924_03132).
  3-Amino-2-oxopropyl phosphate <=> Pyridoxine phosphate. 3-Amino-2-oxopropyl phosphate + 1-Deoxy-D-xylulose 5-phosphate <=> Pyridoxine phosphate + Orthophosphate + 2 H2O (R05838, EC 2.6.99.2). Catalysed by pyridoxine 5-phosphate synthase: pdxJ (KCTC52924_00528).
  Pyridoxine phosphate <=> Pyridoxal phosphate. Pyridoxine phosphate + Oxygen <=> Hydrogen peroxide + Pyridoxal phosphate (R00278, EC 1.4.3.5). Catalysed by pyridoxamine 5'-phosphate oxidase: pdxH_1 (KCTC52924_02520), pdxH_2 (KCTC52924_02574).
  D-Glyceraldehyde 3-phosphate <=> 3-Phospho-D-glycerate. D-Glyceraldehyde 3-phosphate + NADP+ + H2O <=> 3-Phospho-D-glycerate + NADPH + H+ (R01058, EC 1.2.1.9). Catalysed by glyceraldehyde-3-phosphate dehydrogenase (NADP+): gapN (KCTC52924_03783).
  IMP <=> Inosine. IMP + H2O <=> Inosine + Orthophosphate (R01126, EC 3.1.3.5). Catalysed by 5'-nucleotidase: yfkN; 5'/3'-nucleotidase: surE.
  AMP <=> Adenosine. AMP + H2O <=> Adenosine + Orthophosphate (R00183, EC 3.1.3.5). Catalysed by 5'-nucleotidase: yfkN; 5'/3'-nucleotidase: surE.
  Inosine <=> Hypoxanthine. Inosine + Orthophosphate <=> Hypoxanthine + alpha-D-Ribose 1-phosphate (R01863, EC 2.4.2.1). Catalysed by purine-nucleoside phosphorylase: punA; purine-nucleoside phosphorylase: deoD.
  Thiamin monophosphate <=> Thiamine. Thiamin monophosphate + H2O <=> Thiamine + Orthophosphate (R02135, EC 3.1.3.1, 3.1.3.100). Catalysed by alkaline phosphatase: deoB_2; ribosome biogenesis GTPase / thiamine phosphate phosphatase: rsgA_1 (KCTC52924_00460).
  2-trans,6-trans-Farnesal <=> Farnesoic acid. 2-trans,6-trans-Farnesal + NAD+ + H2O <=> Farnesoic acid + NADH + H+ (R08146, EC 1.2.1.3). Catalysed by aldehyde dehydrogenase (NAD+): aldH1.
  ADP-glucose <=> Amylose. ADP-glucose + Amylose <=> ADP + Amylose (R02421, EC 2.4.1.21). Catalysed by starch synthase: glgA_1 (KCTC52924_01594), glgA_2 (KCTC52924_02112).
  Amylose <=> Starch (R02110, EC 2.4.1.18). Catalysed by 1,4-alpha-glucan branching enzyme: glgB_2 (KCTC52924_02558).
  L-Threonine <=> 2-Oxobutanoate. L-Threonine <=> 2-Oxobutanoate + Ammonia (R00996, EC 4.3.1.19). Catalysed by threonine dehydratase: ilvA_1 (KCTC52924_00564), ilvA_2 (KCTC52924_03784).
  L-Serine <=> O-Acetyl-L-serine. L-Serine + Acetyl-CoA <=> O-Acetyl-L-serine + CoA (R00586, EC 2.3.1.30). Catalysed by serine O-acetyltransferase: dapH (KCTC52924_03183).
  Ammonia <=> L-Glutamine. ATP + L-Glutamate + Ammonia <=> ADP + Orthophosphate + L-Glutamine (R00253, EC 6.3.1.2). Catalysed by glutamine synthetase: ipuC (KCTC52924_00814), glnII (KCTC52924_02376).
  Chorismate <=> Anthranilate. Chorismate + Ammonia <=> Anthranilate + Pyruvate + H2O (R00985, EC 4.1.3.27). Catalysed by anthranilate synthase component II: pabA (KCTC52924_02286).
  Chorismate <=> Anthranilate. Chorismate + L-Glutamine <=> Anthranilate + Pyruvate + L-Glutamate (R00986, EC 4.1.3.27). Catalysed by anthranilate synthase component II: pabA.
  N-(5-Phospho-D-ribosyl)anthranilate <=> 1-(2-Carboxyphenylamino)-1-deoxy-D-ribulose 5-phosphate (R03509, EC 5.3.1.24). Catalysed by phosphoribosylanthranilate isomerase: trpF (KCTC52924_02283).
  1-(2-Carboxyphenylamino)-1-deoxy-D-ribulose 5-phosphate <=> Indoleglycerol phosphate. 1-(2-Carboxyphenylamino)-1-deoxy-D-ribulose 5-phosphate <=> Indoleglycerol phosphate + CO2 + H2O (R03508, EC 4.1.1.48). Catalysed by indole-3-glycerol phosphate synthase: trpC (KCTC52924_02284).
  Indoleglycerol phosphate <=> L-Tryptophan. L-Serine + Indoleglycerol phosphate <=> L-Tryptophan + D-Glyceraldehyde 3-phosphate + H2O (R02722, EC 4.2.1.20). Catalysed by tryptophan synthase alpha chain: trpA.
  (2R)-3-Sulfolactate <=> 3-Sulfopyruvate. (2R)-3-Sulfolactate + NAD+ <=> 3-Sulfopyruvate + NADH + H+ (R07136, EC 1.1.1.37). Catalysed by malate dehydrogenase: mdh.
  N-Acetylornithine <=> L-Ornithine. N-Acetylornithine + H2O <=> Acetate + L-Ornithine (R00669, EC 3.5.1.16). Catalysed by acetylornithine deacetylase: argE.
  D-Glucuronate <=> D-Fructuronate (R01482, EC 5.3.1.12). Catalysed by glucuronate isomerase: uxaC.
  3-(4-Hydroxyphenyl)pyruvate <=> Homogentisate. 3-(4-Hydroxyphenyl)pyruvate + Oxygen <=> Homogentisate + CO2 (R02521, EC 1.13.11.27). Catalysed by 4-hydroxyphenylpyruvate dioxygenase: hpd (KCTC52924_01566).
  Homogentisate <=> 4-Maleylacetoacetate. Homogentisate + Oxygen <=> 4-Maleylacetoacetate (R02519, EC 1.13.11.5). Catalysed by homogentisate 1,2-dioxygenase: hmgA (KCTC52924_00764).
  Propanoyl-CoA <=> Propenoyl-CoA. Propanoyl-CoA + Oxygen <=> Propenoyl-CoA + Hydrogen peroxide (R12356, EC 1.3.3.6). Catalysed by acyl-CoA oxidase: caiA.
  3-Oxopropanoate <=> Acetyl-CoA. 3-Oxopropanoate + CoA + NAD+ <=> Acetyl-CoA + CO2 + NADH + H+ (R00705, EC 1.2.1.18, 1.2.1.27). Catalysed by malonate-semialdehyde dehydrogenase (acetylating) / methylmalonate-semialdehyde dehydrogenase: iolA (KCTC52924_00820).
  3-Oxopropanoate <=> Acetyl-CoA. 3-Oxopropanoate + CoA + NADP+ <=> Acetyl-CoA + CO2 + NADPH + H+ (R00706, EC 1.2.1.18). Catalysed by malonate-semialdehyde dehydrogenase (acetylating) / methylmalonate-semialdehyde dehydrogenase: iolA.
  3-Dehydrosphinganine <=> Sphinganine. Sphinganine + NADP+ <=> 3-Dehydrosphinganine + NADPH + H+ (R02978, EC 1.1.1.102). Catalysed by 3-dehydrosphinganine reductase: cpnA_2 (KCTC52924_03912).
  L-Serine <=> Pyruvate. L-Serine <=> Pyruvate + Ammonia (R00220, EC 4.3.1.17, 4.3.1.19). Catalysed by L-serine dehydratase: sdaA (KCTC52924_03896); threonine dehydratase: ilvA_1, ilvA_2.
  3-Aminopropanal <=> beta-Alanine. 3-Aminopropanal + NAD+ + H2O <=> beta-Alanine + NADH + H+ (R00904, EC 1.2.1.3). Catalysed by aldehyde dehydrogenase (NAD+): aldH1.
  8-Amino-7-(carboxyamino)nonanoate <=> Dethiobiotin. 8-Amino-7-(carboxyamino)nonanoate + ATP <=> Dethiobiotin + ADP + Orthophosphate (R12934, EC 6.3.3.3). Catalysed by dethiobiotin synthetase: bioD1.
  L-Histidine <=> Hercynine. L-Histidine + 3 S-Adenosyl-L-methionine + H+ <=> Hercynine + 3 S-Adenosyl-L-homocysteine (R01169, EC 2.1.1.44). Catalysed by L-histidine Nalpha-methyltransferase: egtD (KCTC52924_00512).
  L-Arginine <=> Agmatine. L-Arginine <=> Agmatine + CO2 (R00566, EC 4.1.1.19). Catalysed by arginine decarboxylase: speA (KCTC52924_00987).
  N4-Acetylaminobutanal <=> 4-Acetamidobutanoate. N4-Acetylaminobutanal + NAD+ + H2O <=> 4-Acetamidobutanoate + NADH + H+ (R05050, EC 1.2.1.3). Catalysed by aldehyde dehydrogenase (NAD+): aldH1.
  (S)-Malate <=> Pyruvate + CO2. (S)-Malate + NADP+ <=> Pyruvate + CO2 + NADPH + H+ (R00216, EC 1.1.1.40). Catalysed by malate dehydrogenase (oxaloacetate-decarboxylating)(NADP+): maeB (KCTC52924_00633).
  1-Acyl-sn-glycerol 3-phosphate <=> Phosphatidate. Phosphatidate + CoA <=> 1-Acyl-sn-glycerol 3-phosphate + Acyl-CoA (R02241, EC 2.3.1.51). Catalysed by 1-acyl-sn-glycerol-3-phosphate acyltransferase: KCTC52924_01251.
  4-Amino-5-hydroxymethyl-2-methylpyrimidine diphosphate + 4-Methyl-5-(2-phosphooxyethyl)thiazole <=> Thiamin monophosphate. 4-Amino-5-hydroxymethyl-2-methylpyrimidine diphosphate + 4-Methyl-5-(2-phosphooxyethyl)thiazole <=> Diphosphate + Thiamin monophosphate (R03223, EC 2.5.1.3). Catalysed by thiamine-phosphate pyrophosphorylase: thiE_1, thiE_2.
  delta-Carotene <=> alpha-Carotene (R06962, EC 5.5.1.19). Catalysed by lycopene beta-cyclase: betA_1.
  1,6-Anhydro-N-acetyl-beta-muramate <=> N-Acetylmuramic acid 6-phosphate. ATP + 1,6-Anhydro-N-acetyl-beta-muramate + H2O <=> ADP + N-Acetylmuramic acid 6-phosphate (R12755, EC 2.7.1.170). Catalysed by anhydro-N-acetylmuramic acid kinase: anmK (KCTC52924_00180).
  dTDP-4-oxo-6-deoxy-D-glucose <=> dTDP-4-amino-4,6-dideoxy-D-galactose. dTDP-4-amino-4,6-dideoxy-D-galactose + 2-Oxoglutarate <=> dTDP-4-oxo-6-deoxy-D-glucose + L-Glutamate (R04438, EC 2.6.1.59). Catalysed by dTDP-4-amino-4,6-dideoxygalactose transaminase: wecE (KCTC52924_01304).
  3-Phosphonooxypyruvate <=> O-Phospho-L-serine. O-Phospho-L-serine + 2-Oxoglutarate <=> 3-Phosphonooxypyruvate + L-Glutamate (R04173, EC 2.6.1.52). Catalysed by phosphoserine aminotransferase: serC.
  Succinate semialdehyde <=> Succinate. Succinate semialdehyde + NAD+ + H2O <=> Succinate + NADH + H+ (R00713, EC 1.2.1.16). Catalysed by succinate-semialdehyde dehydrogenase / glutarate-semialdehyde dehydrogenase: gabD1_1, gabD1_2.
  Succinate semialdehyde <=> Succinate. Succinate semialdehyde + NADP+ + H2O <=> Succinate + NADPH + H+ (R00714, EC 1.2.1.16, 1.2.1.79). Catalysed by succinate-semialdehyde dehydrogenase / glutarate-semialdehyde dehydrogenase: gabD1_1, gabD1_2.
  alpha-D-Glucose 6-phosphate <=> D-Glucose 1-phosphate. D-Glucose 1-phosphate <=> alpha-D-Glucose 6-phosphate (R00959, EC 5.4.2.2). Catalysed by phosphoglucomutase: pgcA (KCTC52924_03815).
  L-Arogenate <=> L-Phenylalanine. L-Arogenate <=> L-Phenylalanine + H2O + CO2 (R00691, EC 4.2.1.51). Catalysed by prephenate dehydratase: pheA.
  L-Glutamate 5-semialdehyde <=> L-Glutamate. L-Glutamate 5-semialdehyde + NADP+ + H2O <=> L-Glutamate + NADPH + H+ (R13148, EC 1.2.1.88). Catalysed by 1-pyrroline-5-carboxylate dehydrogenase: rocA (KCTC52924_02199).
  D-Glucose 1-phosphate <=> D-Glucose 6-phosphate (R08639, EC 5.4.2.2). Catalysed by phosphoglucomutase: pgcA.
  UDP-N-acetyl-alpha-D-glucosamine <=> UDP-N-acetyl-D-mannosamine (R00420, EC 5.1.3.14). Catalysed by UDP-N-acetylglucosamine 2-epimerase (non-hydrolysing): wecB (KCTC52924_02973).
  D-Ribose 5-phosphate <=> 5-Phospho-alpha-D-ribose 1-diphosphate. ATP + D-Ribose 5-phosphate <=> AMP + 5-Phospho-alpha-D-ribose 1-diphosphate (R01049, EC 2.7.6.1). Catalysed by ribose-phosphate pyrophosphokinase: prs_1 (KCTC52924_00907), prs_3 (KCTC52924_03582).
  2-Oxoadipate <=> Glutaryl-CoA. 2-Oxoadipate + CoA + NAD+ <=> Glutaryl-CoA + CO2 + NADH + H+ (R01933, EC 1.2.1.-). Catalysed by dihydrolipoyl dehydrogenase: lpdC; 2-oxoglutarate dehydrogenase E2 component (dihydrolipoamide succinyltransferase): sucB, odhB.
  Malonyl-[acyl-carrier protein] + Hexadecanoyl-[acp] <=> 3-Oxostearoyl-[acp]. Hexadecanoyl-[acp] + Malonyl-[acyl-carrier protein] <=> 3-Oxostearoyl-[acp] + Acyl-carrier protein + CO2 (R07762, EC 2.3.1.179, 2.3.1.41). Catalysed by 3-oxoacyl-[acyl-carrier-protein] synthase I: fabB_1, fabF_1, fabF_2, fabB_2; 3-oxoacyl-[acyl-carrier-protein] synthase II: fabF_4, fabF_5.
  3-Oxostearoyl-[acp] <=> (3R)-3-Hydroxyoctadecanoyl-[acyl-carrier protein]. 3-Oxostearoyl-[acp] + NADPH + H+ <=> (3R)-3-Hydroxyoctadecanoyl-[acyl-carrier protein] + NADP+ (R07763, EC 1.1.1.100). Catalysed by 3-oxoacyl-[acyl-carrier protein] reductase: baiA_1, fabG_1, fabG_2, fabG_3.
  (2E)-Octadecenoyl-[acp] <=> Octadecanoyl-[acyl-carrier protein]. (2E)-Octadecenoyl-[acp] + NADH + H+ <=> Octadecanoyl-[acyl-carrier protein] + NAD+ (R07765, EC 1.3.1.9). Catalysed by enoyl-[acyl-carrier protein] reductase I: fabI.
  Octanoic acid <=> [Lipoyl-carrier protein E2]-N6-octanoyl-L-lysine. ATP + Octanoic acid + Lipoyl-carrier protein E2 <=> [Lipoyl-carrier protein E2]-N6-octanoyl-L-lysine + AMP + Diphosphate (R12429, EC 6.3.1.20). Catalysed by lipoate---protein ligase: lplJ (KCTC52924_03682).
  Acyl-carrier protein <=> Pantetheine 4'-phosphate. Acyl-carrier protein + H2O <=> Pantetheine 4'-phosphate + Apo-[acyl-carrier protein] (R01623, EC 3.1.4.14). Catalysed by acyl carrier protein phosphodiesterase: acpH (KCTC52924_03734).
  Hexadecanoyl-[acp] <=> Hexadecenoyl-[acyl-carrier protein]. Hexadecanoyl-[acp] + 2 Reduced ferredoxin + Oxygen + 2 H+ <=> Hexadecenoyl-[acyl-carrier protein] + 2 Oxidized ferredoxin + 2 H2O (R08161, EC 1.14.19.2). Catalysed by acyl-[acyl-carrier protein] desaturase: KCTC52924_01527.
  Acetoacetyl-CoA <=> Acetoacetate. Succinyl-CoA + Acetoacetate <=> Succinate + Acetoacetyl-CoA (R00410, EC 2.8.3.5). Catalysed by 3-oxoacid CoA-transferase subunit A: scoA (KCTC52924_01260); 3-oxoacid CoA-transferase subunit B: scoB (KCTC52924_01262).
  Acetoacetyl-CoA <=> (S)-3-Hydroxybutanoyl-CoA. (S)-3-Hydroxybutanoyl-CoA + NADP+ <=> Acetoacetyl-CoA + NADPH + H+ (R01976, EC 1.1.1.157). Catalysed by 3-hydroxybutyryl-CoA dehydrogenase: hbd.
